One subsystem of Bacillus subtilis subsp. subtilis str. 168 (cnapy-org/metabolic-pathway-maps), a genome-scale metabolic model of Bacillus subtilis subsp. subtilis str. 168: 244 reactions and 232 genes (part 1 of 2).

- 2 Hydroxymethyl phenol [extracellular space] + H+ [extracellular space] <-> 2 Hydroxymethyl phenol [cytosol] + H+ [cytosol]. 2  hydroxymethyl phenol transport inout via proton symport, no gene assigned.
- 2-Phosphoglycolate [extracellular space] + H+ [extracellular space] <-> 2-Phosphoglycolate [cytosol] + H+ [cytosol]. 2 Phosphoglycolate transport inout via proton symport, no gene assigned.
- D-Glycerate 2-phosphate [extracellular space] + H+ [extracellular space] <-> D-Glycerate 2-phosphate [cytosol] + H+ [cytosol]. D Glycerate 2 phosphate transport inout via proton symport, no gene assigned.
- 3 aminobutanoic acid [extracellular space] + H+ [extracellular space] -> 3 aminobutanoic acid [cytosol] + H+ [cytosol]. 3 aminobutyrate transport in via proton symport, encoded by gabP.
- 3'-AMP [extracellular space] + H+ [extracellular space] <-> 3'-AMP [cytosol] + H+ [cytosol]. 3  AMP transport inout via proton symport, no gene assigned.
- 3'-cmp [extracellular space] + H+ [extracellular space] <-> 3'-cmp [cytosol] + H+ [cytosol]. 3  CMP transport in via proton symport, no gene assigned.
- 3'-GMP [extracellular space] + H+ [extracellular space] <-> 3'-GMP [cytosol] + H+ [cytosol]. Guanosine 3  phsophate transport inout via proton symport, no gene assigned.
- 3-Phospho-D-glycerate [extracellular space] + H+ [extracellular space] <-> 3-Phospho-D-glycerate [cytosol] + H+ [cytosol]. 3 Phospho D glycerate transport inout via proton symport, no gene assigned.
- 3'-UMP [extracellular space] + H+ [extracellular space] <-> 3'-UMP [cytosol] + H+ [cytosol]. 3  UMP transport in via proton symport, no gene assigned.
- 5-Methylthio-D-ribose [extracellular space] + H+ [extracellular space] <-> 5-Methylthio-D-ribose [cytosol] + H+ [cytosol]. 5 Methylthio D ribose transport inout via proton symport, no gene assigned.
- 6-Phospho-D-gluconate [extracellular space] + H+ [extracellular space] <-> 6-Phospho-D-gluconate [cytosol] + H+ [cytosol]. 6 Phospho D gluconate transport inout via proton symport, no gene assigned.
- L Arabinitol [extracellular space] <-> L Arabinitol [cytosol]. L arabinitol transport via passive diffusion, no gene assigned.
- Acetoacetate [extracellular space] + H+ [extracellular space] <-> Acetoacetate [cytosol] + H+ [cytosol]. Acetoacetate transport via proton symport, no gene assigned.
- N-Acetyl-D-mannosamine [extracellular space] + H+ [extracellular space] -> N-Acetyl-D-mannosamine [cytosol] + H+ [cytosol]. N acetyl D mannosamine proton symport, no gene assigned.
- N-Acetylneuraminate [extracellular space] + H+ [extracellular space] -> N-Acetylneuraminate [cytosol] + H+ [cytosol]. N-acetylneuraminate proton symport, no gene assigned.
- Acetate [extracellular space] + H+ [extracellular space] <-> Acetate [cytosol] + H+ [cytosol]. Acetate reversible transport via proton symport, no gene assigned.
- Adenine [extracellular space] + H+ [extracellular space] -> Adenine [cytosol] + H+ [cytosol]. Adenine transport in via proton symport, no gene assigned.
- Adenosine [extracellular space] + H+ [extracellular space] <-> Adenosine [cytosol] + H+ [cytosol]. Adenosine transport in via proton symport, encoded by yxlA.
- 2-Oxoglutarate [extracellular space] + H+ [extracellular space] -> 2-Oxoglutarate [cytosol] + H+ [cytosol]. 2 oxoglutarate reversible transport via symport, encoded by maeS or yoaB.
- D-Alanine [extracellular space] + H+ [extracellular space] -> D-Alanine [cytosol] + H+ [cytosol]. D-alanine transport via proton symport, encoded by glnT or alaP or alsT.
- L-Alanine [extracellular space] + H+ [extracellular space] -> L-Alanine [cytosol] + H+ [cytosol]. L alanine reversible transport via proton symport, encoded by glnT or alaP or alsT.
- Allantoin [extracellular space] + H+ [extracellular space] -> Allantoin [cytosol] + H+ [cytosol]. Allantoin transport in via proton symport, no gene assigned.
- AMP [extracellular space] + H+ [extracellular space] <-> AMP [cytosol] + H+ [cytosol]. AMP transport inout via proton symport, no gene assigned.
- Antimonite Sb [cytosol] -> Antimonite Sb [extracellular space]. Antimonite  transporter via uniport, encoded by arsB.
- D Arabinose [extracellular space] <-> D Arabinose [cytosol]. D arabinose reversible transport, no gene assigned.
- L-Arabinose [extracellular space] + ATP [cytosol] + H2O [cytosol] -> ADP [cytosol] + L-Arabinose [cytosol] + H+ [cytosol] + Phosphate [cytosol]. L-arabinose transport via ABC system (EC 3.6.3.17), encoded by araP and araN and araQ.
- L-Arabinose [extracellular space] + H+ [extracellular space] -> L-Arabinose [cytosol] + H+ [cytosol]. L-arabinose transport via proton symport, encoded by araE.
- L Arginine phosphate [extracellular space] + H+ [extracellular space] <-> L Arginine phosphate [cytosol] + H+ [cytosol]. L arginine phosphate transport inout via proton symport, no gene assigned.
- L-Arginine [extracellular space] + ATP [cytosol] + H2O [cytosol] -> ADP [cytosol] + L-Arginine [cytosol] + H+ [cytosol] + Phosphate [cytosol]. L-arginine transport via ABC system (EC 3.6.3.21), encoded by artQ and artP and artR.
- L-Arginine [extracellular space] + H+ [extracellular space] -> L-Arginine [cytosol] + H+ [cytosol]. L arganine reversible transport via proton symport, encoded by rocE or lysP or rocC.
- ARSENOBETAINE C5H11AsO2 [extracellular space] + ATP [cytosol] + H2O [cytosol] -> ADP [cytosol] + ARSENOBETAINE C5H11AsO2 [cytosol] + H+ [cytosol] + Phosphate [cytosol]. Arsenobetaine transport in via ABC system, encoded by (opuCC and opuCA and opuCB and opuCD) or (opuAB and opuAA and opuAC).
- ARSENOBETAINE C5H11AsO2 [extracellular space] + H+ [extracellular space] -> ARSENOBETAINE C5H11AsO2 [cytosol] + H+ [cytosol]. Arsenobetaine transport in via proton symport, encoded by opuD.
- Arsenate AsHO4 [cytosol] -> Arsenate AsHO4 [extracellular space]. Arsenate transporter, encoded by arsB.
- Arsenite AsH3O3 [cytosol] -> Arsenite AsH3O3 [extracellular space]. Arsenite transporter via uniport, encoded by arsF or ywrK or arsB.
- L-Asparagine [extracellular space] + H+ [extracellular space] -> L-Asparagine [cytosol] + H+ [cytosol]. L asparagine reversible transport via proton symport, no gene assigned.
- L-Aspartate [extracellular space] + H+ [extracellular space] -> L-Aspartate [cytosol] + H+ [cytosol]. L aspartate reversible transport via proton symport, no gene assigned.
- Bile acid [extracellular space] + Sodium [extracellular space] -> Bile acid [cytosol] + Sodium [cytosol]. Bile acid transport in via sodium symport, encoded by yocS.
- R R 2 3 Butanediol [extracellular space] + H+ [extracellular space] <-> R R 2 3 Butanediol [cytosol] + H+ [cytosol]. Butanediol transport inout via proton symport, no gene assigned.
- ATP [cytosol] + Butanesulfonate [extracellular space] + H2O [cytosol] -> ADP [cytosol] + Butanesulfonate [cytosol] + H+ [cytosol] + Phosphate [cytosol]. Butanesulfonate transport via ABC system, encoded by ssuB and ssuA and ssuC.
- ATP [cytosol] + Cbl2 c [extracellular space] + H2O [cytosol] -> ADP [cytosol] + Cbl2 c [cytosol] + H+ [cytosol] + Phosphate [cytosol]. Cobalamin uptake in via ABC transport, encoded by yvrB and yvrA and yvrC.
- ATP [cytosol] + Cadmium [cytosol] + H2O [cytosol] -> ADP [cytosol] + Cadmium [extracellular space] + H+ [cytosol] + Phosphate [cytosol]. Cadmium transport out via ABC system (EC 3.6.3.3, 3.6.3.46), encoded by pfeT or cadA.
- ATP [cytosol] + Choline [extracellular space] + H2O [cytosol] -> ADP [cytosol] + Choline [cytosol] + H+ [cytosol] + Phosphate [cytosol]. Choline transport via ABC system, encoded by (opuBC and opuBA and opuBB and opuBD) or (opuCC and opuCA and opuCB and opuCD).
- ATP [cytosol] + Choline sulfate [extracellular space] + H2O [cytosol] -> ADP [cytosol] + Choline sulfate [cytosol] + H+ [cytosol] + Phosphate [cytosol]. Choline sulfate transport in via ABC system, encoded by opuCC and opuCA and opuCB and opuCD.
- Chorismate [extracellular space] + H+ [extracellular space] <-> Chorismate [cytosol] + H+ [cytosol]. Chorismate transport inout via proton symport, no gene assigned.
- L-Citrulline [extracellular space] + H+ [extracellular space] -> L-Citrulline [cytosol] + H+ [cytosol]. Citrulline reversible transport via proton symport, no gene assigned.
- Citrate [extracellular space] + H+ [extracellular space] + Mn2+ [extracellular space] -> Citrate [cytosol] + H+ [cytosol] + Mn2+ [cytosol]. Citrate transport in via Mn complex, encoded by citM.
- Citrate [extracellular space] + H+ [extracellular space] <-> Citrate [cytosol] + H+ [cytosol]. Citrate reversible transport via symport, encoded by cimH or yraO.
- Citrate [extracellular space] + H+ [extracellular space] + Nickel [extracellular space] -> Citrate [cytosol] + H+ [cytosol] + Nickel [cytosol]. Citrate transport in via Ni complex, encoded by citM.
- Citrate [extracellular space] + Co2+ [extracellular space] + H+ [extracellular space] -> Citrate [cytosol] + Co2+ [cytosol] + H+ [cytosol]. Citrate transport in via Co complex, encoded by citM.
- CMP [extracellular space] + H+ [extracellular space] <-> CMP [cytosol] + H+ [cytosol]. CMP transport inout via proton symport, no gene assigned.
- CO2 [extracellular space] <-> CO2 [cytosol]. CO2 transporter via diffusion, no gene assigned.
- ATP [cytosol] + L-Carnitine [extracellular space] + H2O [cytosol] -> ADP [cytosol] + L-Carnitine [cytosol] + H+ [cytosol] + Phosphate [cytosol]. L-carnitine transport via ABC system, encoded by opuCC and opuCA and opuCB and opuCD.
- Chromate [cytosol] + H+ [extracellular space] -> Chromate [extracellular space] + H+ [cytosol]. Chromate transport out via proton antiport, encoded by chrB or chrA.
- Cytosine [extracellular space] + H+ [extracellular space] -> Cytosine [cytosol] + H+ [cytosol]. Cytosine transport in via proton symport, encoded by yxlA.
- ATP [cytosol] + Crotonobetaine [extracellular space] + H2O [cytosol] -> ADP [cytosol] + Crotonobetaine [cytosol] + H+ [cytosol] + Phosphate [cytosol]. Crotonobetaine transport in via ABC system, encoded by opuCC and opuCA and opuCB and opuCD.
- Cys-Gly [extracellular space] + H+ [extracellular space] -> Cys-Gly [cytosol] + H+ [cytosol]. Cys Gly transport in via symport, no gene assigned.
- ATP [cytosol] + L-Cystathionine [extracellular space] + H2O [cytosol] -> ADP [cytosol] + L-Cystathionine [cytosol] + H+ [cytosol] + Phosphate [cytosol]. L cystine transport via ABC system, no gene assigned.
- ATP [cytosol] + L-Cysteine [extracellular space] + H2O [cytosol] -> ADP [cytosol] + L-Cysteine [cytosol] + H+ [cytosol] + Phosphate [cytosol]. L-cysteine transport via ABC system (EC 3.6.3.21), no gene assigned.
- Cytidine [extracellular space] + H+ [extracellular space] -> Cytidine [cytosol] + H+ [cytosol]. Cytidine transport in via proton symport, encoded by nupC or nupG or yutK.
- ATP [cytosol] + Cu2+ [cytosol] + H2O [cytosol] -> ADP [cytosol] + Cu2+ [extracellular space] + H+ [cytosol] + Phosphate [cytosol]. Copper export via ATPase (EC 3.6.3, 3.6.3.4), encoded by copA or cutJ.
- Deoxyadenosine [extracellular space] + H+ [extracellular space] -> Deoxyadenosine [cytosol] + H+ [cytosol]. Deoxyadenosine transport in via proton symport, encoded by yxlA.
- Deoxycytidine [extracellular space] + H+ [extracellular space] -> Deoxycytidine [cytosol] + H+ [cytosol]. Deoxycytidine transport in via proton symport, encoded by nupG or nupC or yutK.
- 2-Dehydro-3-deoxy-D-gluconate [extracellular space] + H+ [extracellular space] <-> 2-Dehydro-3-deoxy-D-gluconate [cytosol] + H+ [cytosol]. 2-dehydro-3-deoxy-D-gluconate transport via proton symport, reversible, encoded by kdgT.
- Dextrin [extracellular space] + H+ [extracellular space] -> Dextrin [cytosol] + H+ [cytosol]. Dextrin transport in via proton symport, no gene assigned.
- Dihydroxyacetone [extracellular space] <-> Dihydroxyacetone [cytosol]. Dihydroxyacetone transport via facilitated diffusion, no gene assigned.
- Ala L asp L [extracellular space] + ATP [cytosol] + H2O [cytosol] -> ADP [cytosol] + Ala L asp L [cytosol] + H+ [cytosol] + Phosphate [cytosol]. Dipeptide transport via ABC system  ala asp, encoded by dppD and dppB and dppC and dppE.
- ATP [cytosol] + Gly glu L [extracellular space] + H2O [cytosol] -> ADP [cytosol] + Gly glu L [cytosol] + H+ [cytosol] + Phosphate [cytosol]. Dipeptide transport via ABC system  gly glu, encoded by dppD and dppB and dppC and dppE.
- ATP [cytosol] + Gly Met [extracellular space] + H2O [cytosol] -> ADP [cytosol] + Gly Met [cytosol] + H+ [cytosol] + Phosphate [cytosol]. Dipeptide transport via ABC system  gly met, encoded by dppD and dppB and dppC and dppE.
- ATP [cytosol] + H2O [cytosol] + Met L ala L [extracellular space] -> ADP [cytosol] + H+ [cytosol] + Met L ala L [cytosol] + Phosphate [cytosol]. Dipeptide transport via ABC system  met ala, encoded by dppD and dppB and dppC and dppE.
- ATP [cytosol] + Gly asp L [extracellular space] + H2O [cytosol] -> ADP [cytosol] + Gly asp L [cytosol] + H+ [cytosol] + Phosphate [cytosol]. Dipeptide transport via ABC system  gly asp, encoded by dppD and dppB and dppC and dppE.
- ATP [cytosol] + Gly pro L [extracellular space] + H2O [cytosol] -> ADP [cytosol] + Gly pro L [cytosol] + H+ [cytosol] + Phosphate [cytosol]. Dipeptide transport via ABC system  gly pro L, encoded by dppD and dppB and dppC and dppE.
- ATP [cytosol] + Cys-Gly [extracellular space] + H2O [cytosol] -> ADP [cytosol] + Cys-Gly [cytosol] + H+ [cytosol] + Phosphate [cytosol]. Dipeptide transport via ABC system  cgly, encoded by dppD and dppB and dppC and dppE.
- Ala Gln [extracellular space] + ATP [cytosol] + H2O [cytosol] -> ADP [cytosol] + Ala Gln [cytosol] + H+ [cytosol] + Phosphate [cytosol]. Dipeptide transport via ABC system  ala gln, encoded by dppD and dppB and dppC and dppE.
- Ala L glu L [extracellular space] + ATP [cytosol] + H2O [cytosol] -> ADP [cytosol] + Ala L glu L [cytosol] + H+ [cytosol] + Phosphate [cytosol]. Dipeptide transport via ABC system  ala glu, encoded by dppD and dppB and dppC and dppE.
- L alanylglycine [extracellular space] + ATP [cytosol] + H2O [cytosol] -> L alanylglycine [cytosol] + ADP [cytosol] + H+ [cytosol] + Phosphate [cytosol]. Dipeptide transport via ABC system  ala gly, encoded by dppD and dppB and dppC and dppE.
- Ala His [extracellular space] + ATP [cytosol] + H2O [cytosol] -> ADP [cytosol] + Ala His [cytosol] + H+ [cytosol] + Phosphate [cytosol]. Dipeptide transport via ABC system  ala his, encoded by dppD and dppB and dppC and dppE.
- Ala Leu [extracellular space] + ATP [cytosol] + H2O [cytosol] -> ADP [cytosol] + Ala Leu [cytosol] + H+ [cytosol] + Phosphate [cytosol]. Dipeptide transport via ABC system  ala leu, encoded by dppD and dppB and dppC and dppE.
- Ala L Thr L [extracellular space] + ATP [cytosol] + H2O [cytosol] -> ADP [cytosol] + Ala L Thr L [cytosol] + H+ [cytosol] + Phosphate [cytosol]. Dipeptide transport via ABC system  ala thr, encoded by dppD and dppB and dppC and dppE.
- ATP [cytosol] + Gly asn L [extracellular space] + H2O [cytosol] -> ADP [cytosol] + Gly asn L [cytosol] + H+ [cytosol] + Phosphate [cytosol]. Dipeptide transport via ABC system  gly asn, encoded by dppD and dppB and dppC and dppE.
- ATP [cytosol] + Gly Gln [extracellular space] + H2O [cytosol] -> ADP [cytosol] + Gly Gln [cytosol] + H+ [cytosol] + Phosphate [cytosol]. Dipeptide transport via ABC system  gly gln, encoded by dppD and dppB and dppC and dppE.
- ATP [cytosol] + Djenkolate [extracellular space] + H2O [cytosol] -> ADP [cytosol] + Djenkolate [cytosol] + H+ [cytosol] + Phosphate [cytosol]. Djenkolate transporter via ABC system, no gene assigned.
- ATP [cytosol] + Deoxyribose [extracellular space] + H2O [cytosol] -> ADP [cytosol] + Deoxyribose [cytosol] + H+ [cytosol] + Phosphate [cytosol]. Deoxyribose transport via ABC system, encoded by rbsC and rbsA and rbsB and rbsD.
- DTMP [extracellular space] + H+ [extracellular space] <-> DTMP [cytosol] + H+ [cytosol]. DTMP transport inout via proton symport, no gene assigned.
- ATP [cytosol] + Ectoine [extracellular space] + H2O [cytosol] -> ADP [cytosol] + Ectoine [cytosol] + H+ [cytosol] + Phosphate [cytosol]. Ecotine transport in via ABC system, encoded by opuCC and opuCA and opuCB and opuCD.
- Ethanolamine [extracellular space] + H+ [extracellular space] <-> Ethanolamine [cytosol] + H+ [cytosol]. Ethanolamine transport inout via proton symport, encoded by yxeR.
- ATP [cytosol] + Ethanesulfonate [extracellular space] + H2O [cytosol] -> ADP [cytosol] + Ethanesulfonate [cytosol] + H+ [cytosol] + Phosphate [cytosol]. Ethanesulfonate transport via ABC system, encoded by ssuB and ssuA and ssuC.
- Ethanol [cytosol] + H+ [extracellular space] -> Ethanol [extracellular space] + H+ [cytosol]. Ethanol transport out via proton antiport, no gene assigned.
- D-Fructose 6-phosphate [extracellular space] + 2 Phosphate [cytosol] -> D-Fructose 6-phosphate [cytosol] + 2 Phosphate [extracellular space]. Fructose 6 phosphate transport via phosphate antiport, no gene assigned.
- ATP [cytosol] + Fe2+ [extracellular space] + H2O [cytosol] -> ADP [cytosol] + Fe2+ [cytosol] + H+ [cytosol] + Phosphate [cytosol]. Iron (II) transport via ABC system, encoded by feuB and feuA and feuC.
- Fe3+ [extracellular space] -> Fe3+ [cytosol]. Ferric iron uptake, plasma membrane, encoded by efeM and efeU and efeB.
- ATP [cytosol] + 2 Citrate [extracellular space] + Fe3+ [extracellular space] + H2O [cytosol] -> ADP [cytosol] + 2 Citrate [cytosol] + Fe3+ [cytosol] + H+ [cytosol] + Phosphate [cytosol]. Iron  III  dicitrate transport via ABC system, encoded by sxzY and sxzA and sxzZ.
- ATP [cytosol] + Ferrichrome C24H38FeN9O11 [extracellular space] + H2O [cytosol] -> ADP [cytosol] + Ferrichrome C24H38FeN9O11 [cytosol] + H+ [cytosol] + Phosphate [cytosol]. Ferrichrome transport via ABC system, encoded by (fhuD and fhuB and fhuC and fhuG) or (fecE and fecC and fecD and fecF) or (pbtP and pbtN and pbtO and pbtQ).
- ATP [cytosol] + Ferroxamine C25H46FeN6O8 [extracellular space] + H2O [cytosol] -> ADP [cytosol] + Ferroxamine C25H46FeN6O8 [cytosol] + H+ [cytosol] + Phosphate [cytosol]. Ferroxamine transport via ABC system, encoded by fhuG and fhuB and fhuC and frxB.
- Folate [extracellular space] + H+ [extracellular space] <-> Folate [cytosol] + H+ [cytosol]. Folate transport via proton simport, no gene assigned.
- Formate [extracellular space] + H+ [extracellular space] <-> Formate [cytosol] + H+ [cytosol]. Formate transport in via proton symport, encoded by yrhG.
- Fumarate [extracellular space] + H+ [extracellular space] <-> Fumarate [cytosol] + H+ [cytosol]. Fumarate reversible transport via symport, encoded by maeS or dctP.
- D-Glucose 1-phosphate [extracellular space] + 2 Phosphate [cytosol] -> D-Glucose 1-phosphate [cytosol] + 2 Phosphate [extracellular space]. Glucose 1 phosphate transport via phosphate antiport, no gene assigned.
- D-Glucose 6-phosphate [extracellular space] + 2 Phosphate [cytosol] -> D-Glucose 6-phosphate [cytosol] + 2 Phosphate [extracellular space]. Glucose-6-phosphate transport via phosphate antiport, no gene assigned.
- 4-Aminobutanoate [extracellular space] + H+ [extracellular space] -> 4-Aminobutanoate [cytosol] + H+ [cytosol]. 4 aminobutyrate reversible transport in via proton symport, encoded by gabP.
- D Galactarate [extracellular space] + H+ [extracellular space] -> D Galactarate [cytosol] + H+ [cytosol]. Galactarate transport in via proton symport, encoded by gudP.
- D-Galacturonate [extracellular space] + H+ [extracellular space] -> D-Galacturonate [cytosol] + H+ [cytosol]. D-galacturonate transport via proton symport, reversible, encoded by exuT.
- D-Galactose [extracellular space] + H+ [extracellular space] -> D-Galactose [cytosol] + H+ [cytosol]. D galactose transport in via proton symport, encoded by araE.
- D-Glucosamine 6-phosphate [extracellular space] <-> D-Glucosamine 6-phosphate [cytosol]. D glucosamine 6 phosphate reversible uniport, no gene assigned.
- ATP [cytosol] + Gamma-butyrobetaine [extracellular space] + H2O [cytosol] -> ADP [cytosol] + Gamma-butyrobetaine [cytosol] + H+ [cytosol] + Phosphate [cytosol]. Gamma butyrobetaine transport in via ABC system, encoded by opuCC and opuCA and opuCB and opuCD.
- D Gluconate [extracellular space] + H+ [extracellular space] -> D Gluconate [cytosol] + H+ [cytosol]. D gluconate transport via proton symport, encoded by gntP or yojA.
- D-Glucarate [extracellular space] + H+ [extracellular space] -> D-Glucarate [cytosol] + H+ [cytosol]. D-glucarate transport via proton symport, reversible, encoded by gudP.
- D-Glucuronate [extracellular space] + H+ [extracellular space] -> D-Glucuronate [cytosol] + H+ [cytosol]. D-glucuronate transport via proton symport, reversible, encoded by exuT.
- D-Glucose [extracellular space] + H+ [extracellular space] -> D-Glucose [cytosol] + H+ [cytosol]. D-glucose transport in via proton symport, encoded by glcP.
- ATP [cytosol] + L-Glutamine [extracellular space] + H2O [cytosol] -> ADP [cytosol] + L-Glutamine [cytosol] + H+ [cytosol] + Phosphate [cytosol]. L-glutamine transport via ABC system (EC 3.6.3.21), encoded by (tcyB and tcyC and tcyA) or (glnP and glnH and glnM and glnQ).
- D-Glutamate [extracellular space] + H+ [extracellular space] -> D-Glutamate [cytosol] + H+ [cytosol]. D glutamate transport in via proton symport, no gene assigned.
- L-Glutamate [extracellular space] + H+ [extracellular space] -> L-Glutamate [cytosol] + H+ [cytosol]. L glutamate transport via proton symport  reversible, encoded by gltT or gltP.
- L-Glutamate [extracellular space] + Sodium [extracellular space] -> L-Glutamate [cytosol] + Sodium [cytosol]. Na+/glutamate symport, encoded by tcyP or gltT.
- Glyoxylate [extracellular space] + H+ [extracellular space] -> Glyoxylate [cytosol] + H+ [cytosol]. Glyoxylate transport in via proton symport, no gene assigned.
- Glycerol 3-phosphate [extracellular space] + H+ [extracellular space] -> Glycerol 3-phosphate [cytosol] + H+ [cytosol]. Glycerol 3 phosphate transport in via proton symport, encoded by glpT.
- ATP [cytosol] + Glycine betaine [extracellular space] + H2O [cytosol] -> ADP [cytosol] + Glycine betaine [cytosol] + H+ [cytosol] + Phosphate [cytosol]. Glycine betaine transport via ABC system, encoded by (opuAB and opuAA and opuAC) or (opuCC and opuCA and opuCB and opuCD).
- Glycine betaine [extracellular space] + H+ [extracellular space] <-> Glycine betaine [cytosol] + H+ [cytosol]. Glycine betaine transport via proton symport, reversible, encoded by opuD.
- Glycolate [extracellular space] + H+ [extracellular space] <-> Glycolate [cytosol] + H+ [cytosol]. Glycolate transport via proton symport, reversible, encoded by lctP or lutP.
- Glycogen [extracellular space] -> Glycogen [cytosol]. Glycogen transport in, no gene assigned.
- Glycerol [cytosol] <-> Glycerol [extracellular space]. Glycerol transport via channel, encoded by glpF.
- Glycine [extracellular space] + H+ [extracellular space] <-> Glycine [cytosol] + H+ [cytosol]. Glycine reversible transport via proton symport, no gene assigned.
- GMP [extracellular space] + H+ [extracellular space] <-> GMP [cytosol] + H+ [cytosol]. GMP transport inout via proton symport, no gene assigned.

Subsystem: Transport